One subsystem of Path2Models BMID000000141175, a genome-scale metabolic model of Listeria seeligeri serovar 1/2b (strain ATCC 35967 / DSM 20751 / CIP 100100 / SLCC 3954): 2 reactions and 4 genes.
The model assigns no subsystems; reactions are grouped by the KEGG pathway of their KEGG reaction, so a group may be only a fragment of its pathway. Arrows are two-way because the pipeline did not curate directions.

1. beta-D-Glucosyl-2-coumarinate glucohydrolase, EC 3.2.1.21
   H2O + cis-beta-D-glucosyl-2-hydroxycinnamate <=> cis-2-coumarate + D-glucopyranose  (intracellular)
   Genes: LSE_RS01665 [lse_0321] or LSE_RS05065 [lse_1012] or LSE_RS07600 [lse_1529] or LSE_RS08570 [lse_1700]

2. R04999
   H2O + coumarin <=> H(+) + cis-2-coumarate  (intracellular)

Subsystem: Phenylpropanoid biosynthesis